# Cardiolipin Biosynthesis CL(i-16:0/a-17:0/21:0/24:0) (PW375025)

Organism: Homo sapiens
Category: Metabolic

## Reactions among these elements
1. Dihydroxyacetone phosphate + NADH => Glycerol 3-phosphate + NAD; enzyme: Glycerol-3-phosphate dehydrogenase [NAD(+)], cytoplasmic (GPD1)

## Proteins
Glycerol-3-phosphate dehydrogenase [NAD(+)], cytoplasmic (GPD1, P21695); 1-Acyl-sn-glycerol-3-phosphate acyltransferase epsilon (AGPAT5, Q9NUQ2); Phosphatidate cytidylyltransferase 2 (CDS2, O95674); CDP-diacylglycerol--glycerol-3-phosphate 3-phosphatidyltransferase, mitochondrial (PGS1, Q32NB8); Phosphatidylglycerophosphatase and protein-tyrosine phosphatase 1 (PTPMT1, Q8WUK0); Cardiolipin synthase (CRLS1, Q9UJA2); Glycerol-3-phosphate acyltransferase

## Genes in the diagram
GPAM

## Metabolites
Anteisoheptadecanoyl-CoA; CDP-DG(i-16:0/a-17:0); Coenzyme A; Cytidine monophosphate; Cytidine triphosphate; Dihydroxyacetone phosphate; Glycerol 3-phosphate; Hydrogen Ion; Isohexadecanoyl-CoA; NAD; NADH; PG(16:0/16:0); Phosphate; Pyrophosphate; Water

## Description
Cardiolipin (CL) is an important component of the inner mitochondrial membrane where it constitutes about 20% of the total lipid composition. It is essential for the optimal function of numerous enzymes that are involved in mitochondrial energy metabolism (Wikipedia). Cardiolipin biosynthesis occurs mainly in the mitochondria, but there also exists an alternative synthesis route for CDP-diacylglycerol that takes place in the endoplasmic reticulum. This second route may supplement this pathway. All membrane-localized enzymes are coloured dark green in the image. First, dihydroxyacetone phosphate (or glycerone phosphate) from glycolysis is used by the cytosolic enzyme glycerol-3-phosphate dehydrogenase [NAD(+)] to synthesize sn-glycerol 3-phosphate. Second, the mitochondrial outer membrane enzyme glycerol-3-phosphate acyltransferase esterifies an acyl-group to the sn-1 position of sn-glycerol 3-phosphate to form 1-acyl-sn-glycerol 3-phosphate (lysophosphatidic acid or LPA). Third, the enzyme 1-acyl-sn-glycerol-3-phosphate acyltransferase converts LPA into phosphatidic acid (PA or 1,2-diacyl-sn-glycerol 3-phosphate) by esterifying an acyl-group to the sn-2 position of the glycerol backbone. PA is then transferred to the inner mitochondrial membrane to continue cardiolipin synthesis. Fourth, magnesium-dependent phosphatidate cytidylyltransferase catalyzes the conversion of PA into CDP-diacylglycerol. Fifth, CDP-diacylglycerol--glycerol-3-phosphate 3-phosphatidyltransferase synthesizes phosphatidylglycerophosphate (PGP). Sixth, phosphatidylglycerophosphatase and protein-tyrosine phosphatase dephosphorylates PGP to form phosphatidylglycerol (PG). Last, cardiolipin synthase catalyzes the synthesis of cardiolipin by transferring a phosphatidyl group from a second CDP-diacylglycerol to PG. It requires a divalent metal cation cofactor.

## References
PMID 16678169, PMID 21173190, PMID 22409430, PMID 16460752